One subsystem of m9-EX_glc_e:3.72-EX_fru_e:0.66Context_Model (extrevaro/e-merlin), a genome-scale metabolic model of Pseudomonas putida KT2440: 9 reactions and 3 genes.
The model file names no subsystems; reactions are grouped by the subsystem or pathway that their identifiers have in BiGG, VMH, KEGG or MetaCyc, so a group may be only a fragment of its pathway.

1. TRNA guanosine34 transglycosylase  trnahis
   7-aminomethyl-7-deazaguanine + TRNA(His) -> Guanine + L Histidyl tRNA His preQ1 modified  (cytosol)
   Genes: PP_0833

2. S adenosylmethioninetRNA ribosyltransferase isomerase  trnahis
   S-Adenosyl-L-methionine + L Histidyl tRNA His preQ1 modified -> Adenine + 2 H+ + L-Methionine + L Histidyl tRNA His epoxyqueuosine34  (cytosol)
   Genes: PP_0832

3. Epoxyqueuosine reductase  trnahis
   H+ + NADH + L Histidyl tRNA His epoxyqueuosine34 -> H2O + NAD+ + L Histidyl tRNA His queuosine34  (cytosol)
   Genes: PP_4900

4. TRNA guanosine34 transglycosylase  trnatyr
   7-aminomethyl-7-deazaguanine + TRNA(Tyr) -> Guanine + TRNA Tyr preQ1 modified  (cytosol)
   Genes: PP_0833

5. S adenosylmethioninetRNA ribosyltransferase isomerase  trnatyr
   S-Adenosyl-L-methionine + TRNA Tyr preQ1 modified -> Adenine + 2 H+ + L-Methionine + Trnatyr epoxyqueuosine34  (cytosol)
   Genes: PP_0832

6. Epoxyqueuosine reductase  trnatyr
   H+ + NADH + Trnatyr epoxyqueuosine34 -> H2O + NAD+ + TRNA tyr queuosine34  (cytosol)
   Genes: PP_4900

7. TRNA guanosine34 transglycosylase  trnaasp
   7-aminomethyl-7-deazaguanine + TRNA(Asp) -> Guanine + TRNA Asp preQ1 modified  (cytosol)
   Genes: PP_0833

8. S adenosylmethioninetRNA ribosyltransferase isomerase  trnaasp
   S-Adenosyl-L-methionine + TRNA Asp preQ1 modified -> Adenine + 2 H+ + L-Methionine + Trnaasp epoxyqueuosine34  (cytosol)
   Genes: PP_0832

9. Epoxyqueuosine reductase  trnaasp
   H+ + NADH + Trnaasp epoxyqueuosine34 -> H2O + NAD+ + TRNA asp queuosine34  (cytosol)
   Genes: PP_4900

Genes: PP_4900, PP_0832, PP_0833

Subsystem: Cofactor and Prosthetic Group Biosynthesis, Queuosine biosynthesis